One subsystem of AGORA2 Pseudomonas aeruginosa MSH 10, a genome-scale metabolic model of Pseudomonas aeruginosa MSH 10, version 2.01: 4 reactions and 5 genes.
Reactions are grouped by the subsystem they have in other AGORA2 strains.

reaction | equation | compartment | EC | gene rule | PMID
alpha,beta-Dihydroxyethyl-TPP:formaldehyde glycolaldehydetransferase | alpha,beta-Dihydroxyethyl-ThDP + formaldehyde <-> glycerone + H+ + Thiamine diphosphate | cytoplasm | - | WP_003102816.1 | -
D-Xylulose-5-phosphate:formaldehyde glycolaldehydetransferase | formaldehyde + D-xylulose 5-phosphate(2-) <-> glycerone + Glyceraldehyde 3-phosphate | cytoplasm | - | WP_003102816.1 | -
formaldehyde dehydrogenase | hydroxymethylglutathione + NAD+ <-> S-formylglutathionate(1-) + H+ + NADH | cytoplasm | 1.1.1, 1.1.1.284 | L346_RS10030 or WP_003092351.1 | -
S-(hydroxymethyl)glutathione:NADP+ oxidoreductase | S-(hydroxymethyl)glutathione(1-) + NADP+ <-> S-formylglutathionate(1-) + H+ + NADPH | cytoplasm | 1.1.1.284 | WP_003088939.1 or WP_016263504.1 or WP_003092351.1 or L346_RS10030 | -

Genes: WP_003102816.1, L346_RS10030, WP_003092351.1, WP_003088939.1, WP_016263504.1

Subsystem: Methane metabolism